A KEGG organism pathway
Organism: Elizabethkingia anophelis JM-87 (Prokaryotes > Bacteria > Bacteroidota > Elizabethkingia)
Derived from the reference map by orthology, which does not show that the pathway is active here.

Reaction sequence 1:
1) Pyruvate => (S)-2-Acetolactate. (S)-2-Acetolactate + CO2 <=> 2 Pyruvate (R00226, EC 2.2.1.6). Catalysed by acetolactate synthase I/II/III large subunit: BBD30_09540; acetolactate synthase I/III small subunit: BBD30_09545.
2) (S)-2-Acetolactate <=> 3-Hydroxy-3-methyl-2-oxobutanoic acid (R05071, EC 1.1.1.86). Catalysed by ketol-acid reductoisomerase: BBD30_09550.
3) 3-Hydroxy-3-methyl-2-oxobutanoic acid <=> (R)-2,3-Dihydroxy-3-methylbutanoate. (R)-2,3-Dihydroxy-3-methylbutanoate + NADP+ <=> 3-Hydroxy-3-methyl-2-oxobutanoic acid + NADPH + H+ (R04440, EC 1.1.1.86). Catalysed by ketol-acid reductoisomerase: BBD30_09550.
* Alternative to steps 2-3: (S)-2-Acetolactate => (R)-2,3-Dihydroxy-3-methylbutanoate. (R)-2,3-Dihydroxy-3-methylbutanoate + NADP+ <=> (S)-2-Acetolactate + NADPH + H+ (R04439, EC 1.1.1.86). Catalysed by ketol-acid reductoisomerase: BBD30_09550.
4) (R)-2,3-Dihydroxy-3-methylbutanoate => 3-Methyl-2-oxobutanoic acid. (R)-2,3-Dihydroxy-3-methylbutanoate <=> 3-Methyl-2-oxobutanoic acid + H2O (R04441, EC 4.2.1.9). Catalysed by dihydroxy-acid dehydratase: BBD30_09535.
5) 3-Methyl-2-oxobutanoic acid => L-Valine. L-Valine + 2-Oxoglutarate <=> 3-Methyl-2-oxobutanoic acid + L-Glutamate (R01214, EC 2.6.1.42). Catalysed by branched-chain amino acid aminotransferase: BBD30_16690.
6) New starting compound: 2-Oxobutanoate => (S)-2-Aceto-2-hydroxybutanoate. Pyruvate + 2-Oxobutanoate <=> (S)-2-Aceto-2-hydroxybutanoate + CO2 (R08648, EC 2.2.1.6). Catalysed by acetolactate synthase I/II/III large subunit: BBD30_09540; acetolactate synthase I/III small subunit: BBD30_09545.
7) (S)-2-Aceto-2-hydroxybutanoate <=> (R)-3-Hydroxy-3-methyl-2-oxopentanoate (R05069, EC 1.1.1.86). Catalysed by ketol-acid reductoisomerase: BBD30_09550.
8) (R)-3-Hydroxy-3-methyl-2-oxopentanoate <=> (R)-2,3-Dihydroxy-3-methylpentanoate. (R)-2,3-Dihydroxy-3-methylpentanoate + NADP+ <=> (R)-3-Hydroxy-3-methyl-2-oxopentanoate + NADPH + H+ (R05068, EC 1.1.1.86). Catalysed by ketol-acid reductoisomerase: BBD30_09550.
9) (R)-2,3-Dihydroxy-3-methylpentanoate => (S)-3-Methyl-2-oxopentanoic acid. (R)-2,3-Dihydroxy-3-methylpentanoate <=> (S)-3-Methyl-2-oxopentanoic acid + H2O (R05070, EC 4.2.1.9). Catalysed by dihydroxy-acid dehydratase: BBD30_09535.
10) (S)-3-Methyl-2-oxopentanoic acid => L-Isoleucine. L-Isoleucine + 2-Oxoglutarate <=> (S)-3-Methyl-2-oxopentanoic acid + L-Glutamate (R02199, EC 2.6.1.42). Catalysed by branched-chain amino acid aminotransferase: BBD30_16690.

Reaction sequence 2:
1) 3-Methyl-2-oxobutanoic acid + Acetyl-CoA => alpha-Isopropylmalate. alpha-Isopropylmalate + CoA <=> Acetyl-CoA + 3-Methyl-2-oxobutanoic acid + H2O (R01213, EC 2.3.3.13). Catalysed by 2-isopropylmalate synthase: BBD30_13945.
2) alpha-Isopropylmalate <=> (2R,3S)-3-Isopropylmalate. alpha-Isopropylmalate <=> 2-Isopropylmaleate + H2O (R03968, EC 4.2.1.33). Catalysed by 3-isopropylmalate/(R)-2-methylmalate dehydratase large subunit: BBD30_13950; 3-isopropylmalate/(R)-2-methylmalate dehydratase small subunit: BBD30_13955. Then: (2R,3S)-3-Isopropylmalate <=> 2-Isopropylmaleate + H2O (R04001, EC 4.2.1.33). Catalysed by 3-isopropylmalate/(R)-2-methylmalate dehydratase large subunit: BBD30_13950; 3-isopropylmalate/(R)-2-methylmalate dehydratase small subunit: BBD30_13955.
3) (2R,3S)-3-Isopropylmalate => 4-Methyl-2-oxopentanoate. (2R,3S)-3-Isopropylmalate + NAD+ <=> (2S)-2-Isopropyl-3-oxosuccinate + NADH + H+ (R04426, EC 1.1.1.85). Catalysed by 3-isopropylmalate dehydrogenase: BBD30_13960. Then: 4-Methyl-2-oxopentanoate + CO2 <=> (2S)-2-Isopropyl-3-oxosuccinate (R01652). Non-enzymatic.

Reaction sequence 3 (genes listed for only part of it):
1) Pyruvate => (R)-2-Methylmalate. Reaction R07399. No gene is listed for this step.
2) (R)-2-Methylmalate => 2-Methylmaleate. (R)-2-Methylmalate <=> 2-Methylmaleate + H2O (R03896, EC 4.2.1.35). Catalysed by 3-isopropylmalate/(R)-2-methylmalate dehydratase large subunit: BBD30_13950; 3-isopropylmalate/(R)-2-methylmalate dehydratase small subunit: BBD30_13955.
3) 2-Methylmaleate => D-erythro-3-Methylmalate. 2-Methylmaleate + H2O <=> D-erythro-3-Methylmalate (R03898, EC 4.2.1.35). Catalysed by 3-isopropylmalate/(R)-2-methylmalate dehydratase large subunit: BBD30_13950; 3-isopropylmalate/(R)-2-methylmalate dehydratase small subunit: BBD30_13955.
4) D-erythro-3-Methylmalate => 2-Oxobutanoate. 2-Oxobutanoate + CO2 + NADH + H+ <=> D-erythro-3-Methylmalate + NAD+ (R00994, EC 1.1.1.85). Catalysed by 3-isopropylmalate dehydrogenase: BBD30_13960.

Further reactions:
* L-Threonine => 2-Oxobutanoate. L-Threonine <=> 2-Oxobutanoate + Ammonia (R00996, EC 4.3.1.19). Catalysed by threonine dehydratase: BBD30_09555.
* L-Leucine <=> 4-Methyl-2-oxopentanoate. L-Leucine + 2-Oxoglutarate <=> 4-Methyl-2-oxopentanoate + L-Glutamate (R01090, EC 2.6.1.42). Catalysed by branched-chain amino acid aminotransferase: BBD30_16690.

Name of this pathway: Valine, leucine and isoleucine biosynthesis - Elizabethkingia anophelis JM-87
KEGG pathway een00290
Class: Metabolism > Amino acid metabolism

Modules complete in this genome:
* Valine/isoleucine biosynthesis, pyruvate => valine / 2-oxobutanoate => isoleucine (M00019)
* Isoleucine biosynthesis, threonine => 2-oxobutanoate => isoleucine (M00570)
* Leucine biosynthesis, 2-oxoisovalerate => 2-oxoisocaproate (M00432)
